stearate biosynthesis II (bacteria and plants) in an organism or community that the file does not name
Subsystem of filtered-Reactions.tbl (DriesClose/Validation-PaRMMoSaHN), a genome-scale metabolic model of an organism or community that the file does not name. It holds 65 reactions and 5 genes.

- ATP + CoA + Butyrate → H+ + AMP + PPi + Butyryl-CoA in the cytosol. Butanoate:CoA ligase (AMP-forming) (EC 6.2.1.3), no gene assigned.
- ATP + CoA + Palmitate → H+ + AMP + PPi + Palmitoyl-CoA in the cytosol. Palmitate:CoA ligase (AMP-forming) (EC 6.2.1.3), no gene assigned.
- ATP + CoA + fa1 → AMP + PPi + fa1coa in the cytosol. FACOAL140(ISO) (EC 6.2.1.3), no gene assigned.
- ATP + CoA + fa4 → AMP + PPi + fa4coa in the cytosol. FACOAL150(anteiso) (EC 6.2.1.3), no gene assigned.
- ATP + CoA + fa3 → AMP + PPi + fa3coa in the cytosol. FACOAL150(ISO) (EC 6.2.1.3), no gene assigned.
- ATP + CoA + fa6 → AMP + PPi + fa6coa in the cytosol. FACOAL160(ISO) (EC 6.2.1.3), no gene assigned.
- ATP + CoA + fa12 → AMP + PPi + fa12coa in the cytosol. FACOAL170(anteiso) (EC 6.2.1.3), no gene assigned.
- ATP + CoA + fa11 → AMP + PPi + fa11coa in the cytosol. FACOAL170(ISO) (EC 6.2.1.3), no gene assigned.
- H+ + NADH + But-2-enoyl-[acyl-carrier protein] → NAD + Butyryl-ACP in the cytosol. Butyryl-[acyl-carrier protein]:malonyl-CoA C-acyltransferase(decarboxylating, oxoacyl- and enoyl-reducing) (EC 2.3.1.86), encoded by KMAKEL_15470 or KMAKEL_19540.
- H+ + Butyryl-ACP + Malonyl-acyl-carrierprotein- → CO2 + 3-Oxohexanoyl-[acp] + ACP in the cytosol. butyryl-[acyl-carrier protein]:malonyl-[acyl-carrier-protein] C-acyltransferase (decarboxylating) (EC 2.3.1.179, 2.3.1.41), encoded by KMAKEL_15470 or KMAKEL_15480 or KMAKEL_19540 or KMAKEL_19550 or KMAKEL_19555.
- H+ + NADH + (2E)-Tetradecenoyl-[acp] → NAD + Myristoyl-ACP in the cytosol. Tetradecanoyl-[acyl-carrier protein]:malonyl-CoA C-acyltransferase(decarboxylating, oxoacyl- and enoyl-reducing) (EC 2.3.1.86), encoded by KMAKEL_15470 or KMAKEL_19540.
- H+ + Myristoyl-ACP + Malonyl-acyl-carrierprotein- → CO2 + 3-oxohexadecanoyl-acp + ACP in the cytosol. Tetradecanoyl-[acyl-carrier protein]:malonyl-[acyl-carrier-protein] C-acyltransferase (decarboxylating) (EC 2.3.1.179, 2.3.1.41), encoded by KMAKEL_15470 or KMAKEL_15480 or KMAKEL_19540 or KMAKEL_19550 or KMAKEL_19555.
- H+ + NADH + (2E)-Dodecenoyl-[acp] → NAD + Dodecanoyl-ACP in the cytosol. Dodecanoyl-[acyl-carrier protein]:malonyl-CoA C-acyltransferase(decarboxylating, oxoacyl- and enoyl-reducing) (EC 2.3.1.86), encoded by KMAKEL_15470 or KMAKEL_19540.
- H+ + Dodecanoyl-ACP + Malonyl-acyl-carrierprotein- → CO2 + 3-oxotetradecanoyl-acp + ACP in the cytosol. dodecanoyl-[acyl-carrier-protein]:malonyl-[acyl-carrier-protein] C-acyltransferase (decarboxylating) (EC 2.3.1.179, 2.3.1.41), encoded by KMAKEL_15470 or KMAKEL_15480 or KMAKEL_19540 or KMAKEL_19550 or KMAKEL_19555.
- H+ + NADH + (2E)-Octenoyl-[acp] → NAD + Octanoyl-ACP in the cytosol. Octanoyl-[acyl-carrier protein]:malonyl-CoA C-acyltransferase(decarboxylating, oxoacyl- and enoyl-reducing) (EC 2.3.1.86), encoded by KMAKEL_15470 or KMAKEL_19540.
- H+ + Octanoyl-ACP + Malonyl-acyl-carrierprotein- → CO2 + 3-oxodecanoyl-acp + ACP in the cytosol. Octanoyl-[acyl-carrier protein]:malonyl-[acyl-carrier-protein] C-acyltransferase (decarboxylating) (EC 2.3.1.179, 2.3.1.41), encoded by KMAKEL_15470 or KMAKEL_15480 or KMAKEL_19540 or KMAKEL_19550 or KMAKEL_19555.
- H+ + NADH + (2E)-Hexenoyl-[acp] → NAD + Hexanoyl-ACP in the cytosol. Hexanoyl-[acyl-carrier protein]:malonyl-CoA C-acyltransferase(decarboxylating, oxoacyl- and enoyl-reducing) (EC 2.3.1.86), encoded by KMAKEL_15470 or KMAKEL_19540.
- H+ + Hexanoyl-ACP + Malonyl-acyl-carrierprotein- → CO2 + 3-oxooctanoyl-acp + ACP in the cytosol. hexanoyl-[acyl-carrier protein]:malonyl-[acyl-carrier-protein] C-acyltransferase (decarboxylating) (EC 2.3.1.179, 2.3.1.41), encoded by KMAKEL_15470 or KMAKEL_15480 or KMAKEL_19540 or KMAKEL_19550 or KMAKEL_19555.
- H+ + NADH + (2E)-Decenoyl-[acp] → NAD + Decanoyl-ACP in the cytosol. Decanoyl-[acyl-carrier protein]:malonyl-CoA C-acyltransferase(decarboxylating, oxoacyl- and enoyl-reducing) (EC 2.3.1.86), encoded by KMAKEL_15470 or KMAKEL_19540.
- H+ + Decanoyl-ACP + Malonyl-acyl-carrierprotein- → CO2 + 3-oxododecanoyl-acp + ACP in the cytosol. Decanoyl-[acyl-carrier protein]:malonyl-[acyl-carrier-protein] C-acyltransferase (decarboxylating) (EC 2.3.1.179, 2.3.1.41), encoded by KMAKEL_15470 or KMAKEL_15480 or KMAKEL_19540 or KMAKEL_19550 or KMAKEL_19555.
- H+ + NADH + (2E)-Hexadecenoyl-[acp] → NAD + hexadecanoyl-acp in the cytosol. Hexadecanoyl-[acyl-carrier protein]:malonyl-CoA C-acyltransferase(decarboxylating, oxoacyl- and enoyl-reducing) (EC 2.3.1.86), encoded by KMAKEL_15470 or KMAKEL_19540.
- ATP + CoA + Myristic acid → H+ + AMP + PPi + Myristoyl-CoA in the cytosol. acyl-coenzyme A ligase (EC 6.2.1.3), no gene assigned.
- H+ + NADH + trans-2,3-Dehydroacyl-[acyl-carrier protein] → NAD + Acyl-[acyl-carrier protein] in the cytosol. acyl-[acyl-carrier-protein]:NAD+ oxidoreductase (EC 1.3.1.9), no gene assigned.
- H+ + NADH + (2E)-Octadecenoyl-[acp] → NAD + Stearoyl-[acyl-carrier protein] in the cytosol. rxn07579 (EC 1.3.1.9), no gene assigned.
- H+ + Malonyl-acyl-carrierprotein- + cis-dec-3-enoyl-[acyl-carrier protein] → CO2 + ACP + 3-oxo-cis-dodec-5-enoyl-[acyl-carrier protein] in the cytosol. 3-oxoacyl-[acyl-carrier-protein] synthase (n-C12:1) (EC 2.3.1.179, 2.3.1.41), encoded by KMAKEL_15480 or KMAKEL_19550 or KMAKEL_19555.
- H+ + NADH + trans-3-cis-5-dodecenoyl-[acyl-carrier protein] ⇌ NAD + cis-dodec-5-enoyl-[acyl-carrier protein] in the cytosol. enoyl-[acyl-carrier-protein] reductase (NADH) (n-C12:1) (EC 1.3.1.9), no gene assigned.
- H+ + Malonyl-acyl-carrierprotein- + cis-dodec-5-enoyl-[acyl-carrier protein] → CO2 + ACP + 3-oxo-cis-myristol-7-eoyl-[acyl-carrier protein] in the cytosol. 3-oxoacyl-[acyl-carrier-protein] synthase (n-C14:1) (EC 2.3.1.179, 2.3.1.41), encoded by KMAKEL_15480 or KMAKEL_19550 or KMAKEL_19555.
- H+ + NADH + trans-3-cis-7-myristoleoyl-[acyl-carrier protein] ⇌ NAD + Tetradecenoyl-ACP in the cytosol. enoyl-[acyl-carrier-protein] reductase (NADH) (n-C14:1) (EC 1.3.1.9), no gene assigned.
- H+ + Malonyl-acyl-carrierprotein- + Tetradecenoyl-ACP → CO2 + ACP + 3-oxo-cis-palm-9-eoyl-[acyl-carrier protein] in the cytosol. 3-oxoacyl-[acyl-carrier-protein] synthase (n-C16:1) (EC 2.3.1.179, 2.3.1.41), encoded by KMAKEL_15480 or KMAKEL_19550 or KMAKEL_19555.
- H+ + NADH + (2E)-Hexadecenoyl-[acp] → NAD + Palmitoyl-ACP in the cytosol. trans hexadecenoyl-[acp] reductase (EC 1.3.1.9), no gene assigned.
- H+ + Malonyl-acyl-carrierprotein- + Palmitoyl-ACP → CO2 + ACP + 3-Oxooctadecanoyl-[acyl-carrier protein] in the cytosol. 3-oxoacyl-[acyl-carrier-protein] synthase (n-C18:0) (EC 2.3.1.179, 2.3.1.41), encoded by KMAKEL_15480 or KMAKEL_19550 or KMAKEL_19555.
- H+ + NADH + trans-3-cis-9-palmitoleoyl-[acyl-carrier protein] ⇌ NAD + Hexadecenoyl-ACP in the cytosol. enoyl-[acyl-carrier-protein] reductase (NADH) (n-C16:1) (EC 1.3.1.9), no gene assigned.
- H+ + Malonyl-acyl-carrierprotein- + Hexadecenoyl-ACP → CO2 + ACP + 3-oxo-cis-vacc-11-enoyl-[acyl-carrier protein] in the cytosol. 3-oxoacyl-[acyl-carrier-protein] synthase (n-C18:1) (EC 2.3.1.179, 2.3.1.41), encoded by KMAKEL_15480 or KMAKEL_19550 or KMAKEL_19555.
- H+ + NADH + trans-3-cis-11-vacceoyl-[acyl-carrier protein] ⇌ NAD + Octadecenoyl-ACP in the cytosol. enoyl-[acyl-carrier-protein] reductase (NADH) (n-C18:1) (EC 1.3.1.9), no gene assigned.
- ATP [cytosol] + CoA [cytosol] + H+ [extracellular space] + Decanoate [extracellular space] → 2 H+ [cytosol] + AMP [cytosol] + PPi [cytosol] + Decanoyl-CoA [cytosol]. fatty-acid-CoA ligase (decanoate transport via vectoral Co-A coupling) (EC 6.2.1.3), no gene assigned.
- ATP [cytosol] + CoA [cytosol] + H+ [extracellular space] + ddca [extracellular space] → 2 H+ [cytosol] + AMP [cytosol] + PPi [cytosol] + Lauroyl-CoA [cytosol]. fatty-acid-CoA ligase (dodecanoate transport via vectoral Co-A coupling) (EC 6.2.1.3), no gene assigned.
- ATP [cytosol] + CoA [cytosol] + H+ [extracellular space] + Myristic acid [extracellular space] → 2 H+ [cytosol] + AMP [cytosol] + PPi [cytosol] + Myristoyl-CoA [cytosol]. fatty-acid-CoA ligase (tetradecanoate transport via vectoral Co-A coupling) (EC 6.2.1.3), no gene assigned.
- ATP [cytosol] + CoA [cytosol] + H+ [extracellular space] + tetradecenoate [extracellular space] → H+ [cytosol] + AMP [cytosol] + PPi [cytosol] + Tetradecenoyl-CoA [cytosol]. fatty-acid-CoA ligase (tetradecenoate transport via vectoral Co-A coupling) (EC 6.2.1.3), no gene assigned.
- ATP [cytosol] + CoA [cytosol] + H+ [extracellular space] + Palmitate [extracellular space] → 2 H+ [cytosol] + AMP [cytosol] + PPi [cytosol] + Palmitoyl-CoA [cytosol]. fatty-acid-CoA ligase (hexadecanoate transport via vectoral Co-A coupling) (EC 6.2.1.3), no gene assigned.
- ATP [cytosol] + CoA [cytosol] + H+ [extracellular space] + hexadecenoate [extracellular space] → H+ [cytosol] + AMP [cytosol] + PPi [cytosol] + Hexadecenoyl-CoA [cytosol]. fatty-acid-CoA ligase (hexadecenoate transport via vectoral Co-A coupling) (EC 6.2.1.3), no gene assigned.
- ATP [cytosol] + CoA [cytosol] + H+ [extracellular space] + ocdca [extracellular space] → 2 H+ [cytosol] + AMP [cytosol] + PPi [cytosol] + strcoa [cytosol]. fatty-acid-CoA ligase (octadecanoate transport via vectoral Co-A coupling) (EC 6.2.1.3), no gene assigned.
- ATP [cytosol] + CoA [cytosol] + H+ [extracellular space] + octadecenoate [extracellular space] → H+ [cytosol] + AMP [cytosol] + PPi [cytosol] + Octadecenoyl-CoA [cytosol]. fatty-acid-CoA ligase (octadecenoate transport via vectoral Co-A coupling) (EC 6.2.1.3), no gene assigned.
- ATP [cytosol] + CoA [cytosol] + H+ [extracellular space] + Hexanoate [extracellular space] → 2 H+ [cytosol] + AMP [cytosol] + PPi [cytosol] + Hexanoyl-CoA [cytosol]. fatty-acid-CoA ligase (hexanoate transport via vectoral Co-A coupling) (EC 6.2.1.3), no gene assigned.
- ATP [cytosol] + CoA [cytosol] + H+ [extracellular space] + octanoate [extracellular space] → 2 H+ [cytosol] + AMP [cytosol] + PPi [cytosol] + Octanoyl-CoA [cytosol]. fatty-acid-CoA ligase (octanoate transport via vectoral Co-A coupling) (EC 6.2.1.3), no gene assigned.
- ATP + CoA + octanoate → H+ + AMP + PPi + Octanoyl-CoA in the cytosol. octanoyl-CoA ligase (EC 6.2.1.3), no gene assigned.
- ATP + CoA + octadecynoate → AMP + PPi + Octadecynoyl-CoA in the cytosol. fatty-acid--CoA ligase (octadecynoate) (EC 6.2.1.3), no gene assigned.
- ATP + CoA + ocdca → H+ + AMP + PPi + strcoa in the cytosol. acyl-coenzyme A ligase (EC 6.2.1.3), no gene assigned.
- ATP + CoA + ddca → H+ + AMP + PPi + Lauroyl-CoA in the cytosol. acyl-coenzyme A ligase (EC 6.2.1.3), no gene assigned.
- ATP + CoA + Decanoate → H+ + AMP + PPi + Decanoyl-CoA in the cytosol. fatty-acid--CoA ligase (decanoate), peroxisomal (EC 6.2.1.3), no gene assigned.
- ATP + CoA + Fatty acid (Iso-C16:1) ⇌ H+ + AMP + PPi + Iso-C16:1 CoA in the cytosol. fatty-acid--CoA ligase (Iso-C16:1) (EC 6.2.1.3), no gene assigned.
- ATP + CoA + Fatty acid (Anteiso-C17:1) ⇌ H+ + AMP + PPi + Anteiso-C17:1 CoA in the cytosol. fatty-acid--CoA ligase (anteiso-C17:1) (EC 6.2.1.3), no gene assigned.
- ATP + CoA + Fatty acid (Iso-C17:1) ⇌ H+ + AMP + PPi + Iso-C17:1 CoA in the cytosol. fatty-acid--CoA ligase (Iso-C17:1) (EC 6.2.1.3), no gene assigned.
- ATP + CoA + fa1 → AMP + PPi + Iso-C14:0 CoA in the cytosol. fatty-acid--CoA ligase (Iso-C14:0) (EC 6.2.1.3), no gene assigned.
- ATP + CoA + fa4 → AMP + PPi + Anteiso-C15:0 CoA in the cytosol. fatty-acid--CoA ligase (anteiso-C15:0) (EC 6.2.1.3), no gene assigned.
- ATP + CoA + fa3 → AMP + PPi + Iso-C15:0 CoA in the cytosol. fatty-acid--CoA ligase (Iso-C15:0) (EC 6.2.1.3), no gene assigned.
- ATP + CoA + fa6 → AMP + PPi + Iso-C16:0 CoA in the cytosol. fatty-acid--CoA ligase (Iso-C16:0) (EC 6.2.1.3), no gene assigned.
- ATP + CoA + fa11 → AMP + PPi + Iso-C17:0 CoA in the cytosol. fatty-acid--CoA ligase (Iso-C17:0) (EC 6.2.1.3), no gene assigned.
- ATP + CoA + Oleate → H+ + AMP + PPi + cis-octadec-9-enoyl-coa in the cytosol. acyl coa transferase (c18:1(c9)) (EC 6.2.1.3), no gene assigned.
- 12 H+ + 8 NADPH + 4 Malonyl-acyl-carrierprotein- + Iso-C6:0 ACP → 4 CO2 + 4 H2O + 8 NADP + 4 ACP + Iso-C14:0 ACP in the cytosol. b-ketoacyl synthetase (Iso-C14:0) (EC 2.3.1.179, 2.3.1.41), encoded by KMAKEL_15480 or KMAKEL_19550 or KMAKEL_19555.
- 12 H+ + 8 NADPH + 4 Malonyl-acyl-carrierprotein- + Iso-C7:0 ACP → 4 CO2 + 4 H2O + 8 NADP + 4 ACP + iso-C15:0 ACP in the cytosol. b-ketoacyl synthetase (Iso-C15:0) (EC 2.3.1.179, 2.3.1.41), encoded by KMAKEL_15480 or KMAKEL_19550 or KMAKEL_19555.
- 15 H+ + 10 NADPH + 5 Malonyl-acyl-carrierprotein- + Fatty Acid (n-C5:0 ACP) → 5 CO2 + 5 H2O + 10 NADP + 5 ACP + pentadecanoyl-ACP (n-C15:0ACP) in the cytosol. b-ketoacyl synthetase (C15:0) (EC 2.3.1.179, 2.3.1.41), encoded by KMAKEL_15480 or KMAKEL_19550 or KMAKEL_19555.
- 15 H+ + 10 NADPH + 5 Malonyl-acyl-carrierprotein- + Iso-C6:0 ACP → 5 CO2 + 5 H2O + 10 NADP + 5 ACP + Iso-C16:0 ACP in the cytosol. b-ketoacyl synthetase (Iso-C16:0) (EC 2.3.1.179, 2.3.1.41), encoded by KMAKEL_15480 or KMAKEL_19550 or KMAKEL_19555.
- 18 H+ + 12 NADPH + 6 Malonyl-acyl-carrierprotein- + Fatty Acid (n-C5:0 ACP) → 6 CO2 + 6 H2O + 12 NADP + 6 ACP + heptadecanoyl-ACP (n-C17:0ACP) in the cytosol. b-ketoacyl synthetase (C17:0) (EC 2.3.1.179, 2.3.1.41), encoded by KMAKEL_15480 or KMAKEL_19550 or KMAKEL_19555.
- H+ + Malonyl-acyl-carrierprotein- → CO2 + Acetyl-ACP in the cytosol. MALONYL-ACPDECARBOX-RXN (EC 2.3.1.179, 2.3.1.41), encoded by KMAKEL_15480 or KMAKEL_19550 or KMAKEL_19555.
- H+ + Malonyl-acyl-carrierprotein- + Acetyl-ACP → CO2 + Acetoacetyl-ACP + ACP in the cytosol. Acyl-[acyl-carrier-protein]:malonyl-[acyl-carrier-protein] C-acyltransferase (decarboxylating) (EC 2.3.1.179, 2.3.1.41), encoded by KMAKEL_15470 or KMAKEL_15480 or KMAKEL_19540 or KMAKEL_19550 or KMAKEL_19555.